L-tryptophan degradation V (side chain pathway) in an organism or community that the file does not name
Subsystem of Rectum.out.p_ctg.gfa.seq.fa.len.circular.fa.058 (ParkinsonLab/ChickenGIT_modeling), a genome-scale metabolic model of an organism or community that the file does not name. It holds 46 reactions and 5 genes.

- NAD + Ethanol <-> H+ + NADH + Acetaldehyde in the cytosol. Ethanol:NAD+ oxidoreductase (EC 1.1.1.1), encoded by Rectum_out_p_ctg_gfa_seq_fa_len_circular_1407801_1405201. KEGG R00754; MetaNetX MNXR95725.
- H2O + NAD + Acetaldehyde -> 2 H+ + NADH + Acetate in the cytosol. Acetaldehyde:NAD+ oxidoreductase (EC 1.2.1.5), encoded by Rectum_out_p_ctg_gfa_seq_fa_len_circular_595344_596777. KEGG R00710; MetaNetX MNXR95749.
- H2O + Acetaldehyde + NADP -> 2 H+ + Acetate + NADPH in the cytosol. Acetaldehyde:NADP+ oxidoreductase (EC 1.2.1.5), encoded by Rectum_out_p_ctg_gfa_seq_fa_len_circular_595344_596777. KEGG R00711; MetaNetX MNXR95750.
- 2 H+ + NADH + beta-Alanine <-> H2O + NAD + 3-Aminopropanal in the cytosol. 3-aminopropanal:NAD+ oxidoreductase (EC 1.2.1.5), encoded by Rectum_out_p_ctg_gfa_seq_fa_len_circular_595344_596777. KEGG R00904; MetaNetX MNXR95748.
- NAD + Glycerol <-> H+ + NADH + D-Glyceraldehyde in the cytosol. Glycerol:NAD+ oxidoreductase (EC 1.1.1.1), encoded by Rectum_out_p_ctg_gfa_seq_fa_len_circular_1407801_1405201 or Rectum_out_p_ctg_gfa_seq_fa_len_circular_931177_930437. KEGG R01036; MetaNetX MNXR95709.
- NAD + Retinol <-> H+ + NADH + Retinal in the cytosol. Retinol:NAD+ oxidoreductase (EC 1.1.1.1), encoded by Rectum_out_p_ctg_gfa_seq_fa_len_circular_1407801_1405201. KEGG R02124; MetaNetX MNXR103439.
- H+ + NADH + Propanal <-> NAD + Optal in the cytosol. Propane-1,3-diol:NAD+ 1-oxidoreductase (EC 1.1.1.1), encoded by Rectum_out_p_ctg_gfa_seq_fa_len_circular_1407801_1405201 or Rectum_out_p_ctg_gfa_seq_fa_len_circular_597588_598745. KEGG R02377; MetaNetX MNXR95727.
- NAD + 2-phenylethanol <-> H+ + NADH + alpha-Tolualdehyde in the cytosol. Phenylethylalcohol:NAD+ oxidoreductase (EC 1.1.1.1), encoded by Rectum_out_p_ctg_gfa_seq_fa_len_circular_1407801_1405201. KEGG R02611; MetaNetX MNXR95722.
- H2O + NAD + alpha-Tolualdehyde <-> H+ + NADH + PACT in the cytosol. Phenylacetaldehyde:NAD+ oxidoreductase (EC 1.2.1.5), encoded by Rectum_out_p_ctg_gfa_seq_fa_len_circular_595344_596777. KEGG R02536; MetaNetX MNXR95743.
- H2O + NADP + alpha-Tolualdehyde <-> H+ + NADPH + PACT in the cytosol. Aldehyde:NADP+ oxidoreductase (EC 1.2.1.5), encoded by Rectum_out_p_ctg_gfa_seq_fa_len_circular_595344_596777. KEGG R02537; MetaNetX MNXR95742.
- H2O + NAD + Protocatechuatealdehyde <-> 2 H+ + NADH + Homoprotocatechuate in the cytosol. 3,4-Dihydroxyphenylacetaldehyde:NAD+ oxidoreductase (EC 1.2.1.5), encoded by Rectum_out_p_ctg_gfa_seq_fa_len_circular_595368_596795. KEGG R03300; MetaNetX MNXR94831.
- H2O + NADP + Protocatechuatealdehyde <-> 2 H+ + NADPH + Homoprotocatechuate in the cytosol. 3,4-Dihydroxyphenylacetaldehyde:NADP+ oxidoreductase (EC 1.2.1.5), encoded by Rectum_out_p_ctg_gfa_seq_fa_len_circular_595344_596777. KEGG R03302; MetaNetX MNXR94839.
- NAD + Tyrosol <-> H+ + NADH + 4-Hydroxyphenylacetaldehyde in the cytosol. 4-Hydroxyphenylethanol:NAD+ oxidoreductase (EC 1.1.1.1), encoded by Rectum_out_p_ctg_gfa_seq_fa_len_circular_1407801_1405201. KEGG R04304; MetaNetX MNXR108795.
- H2O + NAD + 4-Hydroxyphenylacetaldehyde <-> 2 H+ + NADH + 4-Hydroxyphenylacetate in the cytosol. 4-Hydroxyphenylacetaldehyde:NAD+ oxidoreductase (EC 1.2.1.5), encoded by Rectum_out_p_ctg_gfa_seq_fa_len_circular_595368_596795. MetaNetX MNXR95004.
- H2O + NADP + 4-Hydroxyphenylacetaldehyde <-> 2 H+ + NADPH + 4-Hydroxyphenylacetate in the cytosol. 4-Hydroxyphenylacetaldehyde:NADP+ oxidoreductase (EC 1.2.1.5), encoded by Rectum_out_p_ctg_gfa_seq_fa_len_circular_595344_596777. MetaNetX MNXR95016.
- NAD + 5beta-Cholestane-3alpha,7alpha,26-triol <-> H+ + NADH + 3alpha,7alpha-Dihydroxy-5beta-cholestan-26-al in the cytosol. rxn03282 (EC 1.1.1.1), encoded by Rectum_out_p_ctg_gfa_seq_fa_len_circular_1407801_1405201. KEGG R04805; MetaNetX MNXR109129.
- NAD + 3,4-Dihydroxyphenylethyleneglycol <-> H+ + NADH + 3,4-Dihydroxymandelaldehyde in the cytosol. 3,4-Dihydroxyphenylethyleneglycol:NAD+ oxidoreductase (EC 1.1.1.1), encoded by Rectum_out_p_ctg_gfa_seq_fa_len_circular_1407801_1405201. KEGG R04880; MetaNetX MNXR94833.
- H2O + NAD + 3,4-Dihydroxymandelaldehyde <-> 2 H+ + NADH + Dihydroxymandelic acid in the cytosol. 3,4-Dihydroxymandelaldehyde:NAD+ oxidoreductase (EC 1.2.1.5), encoded by Rectum_out_p_ctg_gfa_seq_fa_len_circular_595344_596777. KEGG R04882; MetaNetX MNXR109188.
- H2O + NADP + 3,4-Dihydroxymandelaldehyde <-> 2 H+ + NADPH + Dihydroxymandelic acid in the cytosol. 3,4-Dihydroxymandelaldehyde:NADP+ oxidoreductase (EC 1.2.1.5), encoded by Rectum_out_p_ctg_gfa_seq_fa_len_circular_595344_596777. KEGG R04883; MetaNetX MNXR109189.
- H2O + NAD + 3-Methoxy-4-hydroxyphenylacetaldehyde <-> 2 H+ + NADH + Homovanillate in the cytosol. 3-Methoxy-4-hydroxyphenylacetaldehyde:NAD+ oxidoreductase (EC 1.2.1.5), encoded by Rectum_out_p_ctg_gfa_seq_fa_len_circular_595344_596777. KEGG R04888; MetaNetX MNXR109194.
- H2O + NADP + 3-Methoxy-4-hydroxyphenylacetaldehyde <-> 2 H+ + NADPH + Homovanillate in the cytosol. 3-Methoxy-4-hydroxyphenylacetaldehyde:NADP+ oxidoreductase (EC 1.2.1.5), encoded by Rectum_out_p_ctg_gfa_seq_fa_len_circular_595344_596777. KEGG R04889; MetaNetX MNXR109195.
- H2O + NAD + 3-Methoxy-4-hydroxyphenylglycolaldehyde <-> 2 H+ + NADH + Vanillylmandelic acid in the cytosol. 3-Methoxy-4-hydroxyphenylglycolaldehyde:NAD+ oxidoreductase (EC 1.2.1.5), encoded by Rectum_out_p_ctg_gfa_seq_fa_len_circular_595344_596777. KEGG R04891; MetaNetX MNXR109196.
- H2O + NADP + 3-Methoxy-4-hydroxyphenylglycolaldehyde <-> 2 H+ + NADPH + Vanillylmandelic acid in the cytosol. 3-Methoxy-4-hydroxyphenylglycolaldehyde:NADP+ oxidoreductase (EC 1.2.1.5), encoded by Rectum_out_p_ctg_gfa_seq_fa_len_circular_595344_596777. KEGG R04892; MetaNetX MNXR109197.
- H2O + NAD + Methylimidazoleacetaldehyde <-> 2 H+ + NADH + Methylimidazoleacetate in the cytosol. 3-Methylimidazole acetaldehyde:NAD+ oxidoreductase (EC 1.2.1.5), encoded by Rectum_out_p_ctg_gfa_seq_fa_len_circular_595344_596777. KEGG R04996; MetaNetX MNXR109276.
- NAD + Isoamyl alcohol <-> H+ + NADH + 3-Methylbutanal in the cytosol. 3-Methylbutanol:NAD(P) oxidoreductase (EC 1.1.1.1), encoded by Rectum_out_p_ctg_gfa_seq_fa_len_circular_1407801_1405201. MetaNetX MNXR95720.
- NAD + 1-Naphthalenemethanol <-> H+ + NADH + 1-Naphthaldehyde in the cytosol. 1-hydroxymethylnaphthalene:NAD+ oxidoreductase (EC 1.1.1.1), encoded by Rectum_out_p_ctg_gfa_seq_fa_len_circular_1407801_1405201. KEGG R06917; MetaNetX MNXR110642.
- NAD + (2-Naphthyl)methanol <-> H+ + NADH + 2-Naphthaldehyde in the cytosol. (2-naphthyl)methanol:NAD+ oxidoreductase (EC 1.1.1.1), encoded by Rectum_out_p_ctg_gfa_seq_fa_len_circular_1407801_1405201. KEGG R06927; MetaNetX MNXR110652.
- NAD + Chloral hydrate -> 2 H+ + NADH + Trichloroacetate in the cytosol. Chloral:NAD(P)+ oxidoreductase (EC 1.2.1.5), encoded by Rectum_out_p_ctg_gfa_seq_fa_len_circular_595344_596777. KEGG R07104; MetaNetX MNXR110812.
- H+ + NADH + Chloral hydrate -> H2O + NAD + Trichloroethanol in the cytosol. Trichloroethanol:NAD+ oxidoreductase (EC 1.1.1.1), encoded by Rectum_out_p_ctg_gfa_seq_fa_len_circular_1407801_1405201. KEGG R07105; MetaNetX MNXR110813.
- H2O + NAD + Butanal -> 2 H+ + NADH + Butyrate in the cytosol. aldehyde dehydrogenase [NAD(P)+] (EC 1.2.1.5), encoded by Rectum_out_p_ctg_gfa_seq_fa_len_circular_595344_596777.
- H2O + NADP + Indoleacetaldehyde <-> 2 H+ + NADPH + Indoleacetate in the cytosol. aldehyde dehydrogenase (indole-3-acetaldehyde, NADP), mitochondrial (EC 1.2.1.5), encoded by Rectum_out_p_ctg_gfa_seq_fa_len_circular_595344_596777.
- H2O + NAD + Decanal <-> 2 H+ + NADH + Decanoate in the cytosol. aldehyde dehydrogenase [NAD(P)+] (EC 1.2.1.5), encoded by Rectum_out_p_ctg_gfa_seq_fa_len_circular_595344_596777. MetaNetX MNXR120268.
- H2O + NAD + Dodecanal <-> 2 H+ + NADH + ddca in the cytosol. aldehyde dehydrogenase [NAD(P)+] (EC 1.2.1.5), encoded by Rectum_out_p_ctg_gfa_seq_fa_len_circular_595344_596777. MetaNetX MNXR120269.
- H2O + NAD + tetradecanal <-> 2 H+ + NADH + Myristic acid in the cytosol. aldehyde dehydrogenase [NAD(P)+] (EC 1.2.1.5), encoded by Rectum_out_p_ctg_gfa_seq_fa_len_circular_595344_596777.
- H2O + NAD + pentanal <-> 2 H+ + NADH + Valerate in the cytosol. aldehyde dehydrogenase [NAD(P)+] (EC 1.2.1.5), encoded by Rectum_out_p_ctg_gfa_seq_fa_len_circular_595344_596777.
- H2O + NAD + hexanal <-> 2 H+ + NADH + Hexanoate in the cytosol. aldehyde dehydrogenase [NAD(P)+] (EC 1.2.1.5), encoded by Rectum_out_p_ctg_gfa_seq_fa_len_circular_595344_596777.
- H2O + NAD + Heptanal <-> 2 H+ + NADH + HPA in the cytosol. aldehyde dehydrogenase [NAD(P)+] (EC 1.2.1.5), encoded by Rectum_out_p_ctg_gfa_seq_fa_len_circular_595344_596777.
- H2O + NAD + nonanal <-> 2 H+ + NADH + Nonanoate in the cytosol. aldehyde dehydrogenase [NAD(P)+] (EC 1.2.1.5), encoded by Rectum_out_p_ctg_gfa_seq_fa_len_circular_595344_596777.
- H+ + NADH + Aldophosphamide <-> NAD + Alcophosphamide in the cytosol. alcophosphamide:NAD+ oxidoreductase (EC 1.1.1.1), encoded by Rectum_out_p_ctg_gfa_seq_fa_len_circular_1407801_1405201. KEGG R08281; MetaNetX MNXR111836.
- H2O + NAD + Aldophosphamide <-> 2 H+ + NADH + Carboxyphosphamide in the cytosol. carboxyphosphamide:NAD+ oxidoreductase (EC 1.2.1.5), encoded by Rectum_out_p_ctg_gfa_seq_fa_len_circular_595344_596777. KEGG R08282; MetaNetX MNXR111837.
- H2O + NADP + Aldophosphamide <-> 2 H+ + NADPH + Carboxyphosphamide in the cytosol. carboxyphosphamide:NADP+ oxidoreductase (EC 1.2.1.5), encoded by Rectum_out_p_ctg_gfa_seq_fa_len_circular_595344_596777. KEGG R08283; MetaNetX MNXR111838.
- NAD + 2-Phenyl-1,3-propanediol monocarbamate <-> H+ + NADH + 3-Carbamoyl-2-phenylpropionaldehyde in the cytosol. 2-phenyl-1,3-propanediol monocarbamate:NAD+ oxidoreductase (EC 1.1.1.1), encoded by Rectum_out_p_ctg_gfa_seq_fa_len_circular_1407801_1405201. KEGG R08306; MetaNetX MNXR111858.
- H2O + NAD + 3-Carbamoyl-2-phenylpropionaldehyde <-> 2 H+ + NADH + 3-Carbamoyl-2-phenylpropionic acid in the cytosol. 3-carbamoyl-2-phenylpropionaldehyde:NAD+ oxidoreductase (EC 1.2.1.5), encoded by Rectum_out_p_ctg_gfa_seq_fa_len_circular_595344_596777. KEGG R08307; MetaNetX MNXR111859.
- NAD + 4-Hydroxy-5-phenyltetrahydro-1,3-oxazin-2-one <-> H+ + NADH + 5-Phenyl-1,3-oxazinane-2,4-dione in the cytosol. 4-hydroxy-5-phenyltetrahydro-1,3-oxazin-2-one:NAD+ oxidoreductase (EC 1.1.1.1), encoded by Rectum_out_p_ctg_gfa_seq_fa_len_circular_1407801_1405201. KEGG R08310; MetaNetX MNXR111862.
- NAD + trans-3-Chloro-2-propene-1-ol <-> H+ + NADH + 3-Chloroallyl aldehyde in the cytosol. trans-3-Chloro-2-propene-1-ol:NAD+ oxidoreductase (EC 1.1.1.1), encoded by Rectum_out_p_ctg_gfa_seq_fa_len_circular_1407801_1405201. KEGG R05233; MetaNetX MNXR109409.
- NAD + cis-3-Chloro-2-propene-1-ol <-> H+ + NADH + cis-3-Chloroallyl aldehyde in the cytosol. cis-3-Chloro-2-propene-1-ol:NAD+ oxidoreductase (EC 1.1.1.1), encoded by Rectum_out_p_ctg_gfa_seq_fa_len_circular_1407801_1405201. KEGG R05234; MetaNetX MNXR109410.

Genes: Rectum_out_p_ctg_gfa_seq_fa_len_circular_595344_596777, Rectum_out_p_ctg_gfa_seq_fa_len_circular_1407801_1405201, Rectum_out_p_ctg_gfa_seq_fa_len_circular_931177_930437, Rectum_out_p_ctg_gfa_seq_fa_len_circular_597588_598745, Rectum_out_p_ctg_gfa_seq_fa_len_circular_595368_596795